# Triacylglycerol Degradation TG(18:3(6Z,9Z,12Z)/22:1(13Z)/18:2(9Z,12Z)) (SMP0013324, PW014188)

Organism: Arabidopsis thaliana
Category: Metabolite Pathway / Metabolic

## Description
In higher plants, the primary seed storage reserve is triacylglycerol rather than carbohydrates. Thus, triacylglycerol degradation is an important pathway from which plants obtain energy for growth. First, triacylglycerol lipase, an enzyme localized to the oil body (storage vacuole) membrane, catalyzes the conversion of a triglyceride into a 1,2-diglyceride. Second, the predicted enzyme diglyceride lipase (coloured orange in the image) is theorized to catalyze the conversion of a 1,2-diglyceride iinto a 2-acylglycerol. Third, a 2-acylglycerol is spontaneously converted into a 1-monoglyceride. Fourth, acylhydrolase catalyzes the conversion of a 1-monoglyceride into glycerol. Fifth, glycerol kinase catalyzes the conversion of glycerol into glycerol 3-phosphate. Sixth, glycerol-3-phosphate dehydrogenase (coloured dark green in the image), localized to the mitochondrial inner membrane, catalyzes the conversion of glycerol 3-phosphate into glycerone phosphate.

## Proteins
glycerol kinase (NHO1, Q9M8L4); acylhydrolase (DSEL, O49523); glycerol 3-phosphate transporter (?, Z0Z000); glycerol-3-phosphate dehydrogenase (SDP6, Q9SS48); diglyceride lipase (?, Z0Z000); triacylglycerol lipase (SDP1, Q9LZA6)

## Metabolites
Adenosine diphosphate; Adenosine triphosphate; DG(18:3(6Z,9Z,12Z)/22:1(13Z)/0:0); Erucic acid; Gamma-Linolenic acid; Glycerol; Glycerol 3-phosphate; Glycerone phosphate; Hydrogen Ion; Linoleic acid; MG(0:0/22:1(13Z)/0:0); MG(22:1(13Z)/0:0/0:0); TG(18:3(6Z,9Z,12Z)/22:1(13Z)/18:2(9Z,12Z)); Water; an electron-transfer quinone; electron-transfer quinol

## Reactions
1. Water + TG(18:3(6Z,9Z,12Z)/22:1(13Z)/18:2(9Z,12Z)) => Linoleic acid + Hydrogen Ion + DG(18:3(6Z,9Z,12Z)/22:1(13Z)/0:0); catalyst: triacylglycerol lipase (SDP1); EC 3.1.1.3
2. Water + DG(18:3(6Z,9Z,12Z)/22:1(13Z)/0:0) => Gamma-Linolenic acid + MG(0:0/22:1(13Z)/0:0) + Hydrogen Ion; catalyst: diglyceride lipase (?); EC 3.1.1.34/3.1.1.79
3. MG(0:0/22:1(13Z)/0:0) => MG(22:1(13Z)/0:0/0:0); spontaneous
4. Water + MG(22:1(13Z)/0:0/0:0) => Glycerol + Hydrogen Ion + Erucic acid; catalyst: acylhydrolase (DSEL); EC 3.1.1.23
5. Glycerol + Adenosine triphosphate <=> Adenosine diphosphate + Hydrogen Ion + Glycerol 3-phosphate; catalyst: glycerol kinase (NHO1); EC 2.7.1.30
6. Transport: Glycerol 3-phosphate [Cytosol] => Glycerol 3-phosphate [Mitochondrial Inner Membrane]; transporter: glycerol 3-phosphate transporter (?)
7. Glycerol 3-phosphate + an electron-transfer quinone => Glycerone phosphate + electron-transfer quinol; catalyst: glycerol-3-phosphate dehydrogenase (SDP6); EC 1.1.5.3

## Linked pathways
diacylglycerol and triacylglycerol biosynthesis via TG(18:3(6Z,9Z,12Z)/22:1(13Z)/18:2(9Z,12Z))

## References
PMID 22303259, PMID 21477884, PMID 14756771, PMID 12586344, PMID 11130712, PMID 27862469, PMID 11130713